One subsystem of AGORA2 Staphylococcus aureus M0235, a genome-scale metabolic model of Staphylococcus aureus M0235, version 2.01: 33 reactions and 33 genes.

1. 6-phospho-beta-glucosidase, EC 3.2.1.86
   Water + Salicin 6-phosphate => 2-(Hydroxymethyl)phenol + D-Glucose 6-phosphate  (cytosol)
   Genes: UGI_RS07965

2. alpha-D-Glucose 6-phosphate ketol-isomerase, EC 5.3.1.9
   D-Glucose 6-phosphate <=> beta-D-glucose 6-phosphate  (cytosol)
   Genes: UGI_RS11210

3. beta-D-Glucose 6-phosphate ketol-isomerase, EC 5.3.1.9
   beta-D-glucose 6-phosphate <=> D-Fructose 6-phosphate  (cytosol)
   Genes: UGI_RS11210

4. Phosphofructokinase, EC 2.7.1.11
   ATP + D-Fructose 6-phosphate => ADP + D-Fructose 1,6-bisphosphate + proton  (cytosol)
   Genes: 1158517.3.2182_22.peg

5. Fructose-Bisphosphate Aldolase, EC 4.1.2.13
   D-Fructose 1,6-bisphosphate <=> Dihydroxyacetone phosphate + Glyceraldehyde 3-phosphate  (cytosol)
   Genes: 1158517.3.2589_5.peg or 1158517.3.438_4.peg

6. Triose-Phosphate Isomerase, EC 5.3.1.1
   Dihydroxyacetone phosphate <=> Glyceraldehyde 3-phosphate  (cytosol)
   Genes: 1158517.3.1283_45.peg

7. Glyceraldehyde-3-Phosphate Dehydrogenase, EC 1.2.1.12, 1.2.1.59
   Glyceraldehyde 3-phosphate + Nicotinamide adenine dinucleotide + hydrogenphosphate <=> 3-Phospho-D-glyceroyl phosphate + proton + Nicotinamide adenine dinucleotide - reduced  (cytosol)

8. Acylphosphatase, EC 3.6.1.7
   3-Phospho-D-glyceroyl phosphate + Water => 3-Phospho-D-glycerate + proton + hydrogenphosphate  (cytosol)
   Genes: UGI_RS13395

9. Phosphoglycerate Kinase, EC 2.7.2.3
   3-Phospho-D-glycerate + ATP <=> 3-Phospho-D-glyceroyl phosphate + ADP  (cytosol)
   Genes: 1158517.3.1282_30.peg

10. D-Glyceraldehyde-3-phosphate:NADP+ oxidoreductase(phosphorylating), EC 1.2.1.13, 1.2.1.59
   Glyceraldehyde 3-phosphate + Nicotinamide adenine dinucleotide phosphate + hydrogenphosphate <=> 3-Phospho-D-glyceroyl phosphate + proton + Nicotinamide adenine dinucleotide phosphate - reduced  (cytosol)
   Genes: 1158517.3.2171_15.peg or 1158517.3.2402_12.peg

11. Phosphoglycerate Mutase, EC 5.4.2.1, 5.4.2.11, 5.4.2.12
   D-Glycerate 2-phosphate <=> 3-Phospho-D-glycerate  (cytosol)
   Genes: 1158517.3.1284_34.peg or 1158517.3.250_33.peg

12. Fructose-Bisphosphatase, EC 3.1.3.11
   D-Fructose 1,6-bisphosphate + Water => D-Fructose 6-phosphate + hydrogenphosphate  (cytosol)
   Genes: 1158517.3.346_9.peg

13. Glucose-6-Phosphate Isomerase, EC 5.3.1.9
   D-Glucose 6-phosphate <=> D-Fructose 6-phosphate  (cytosol)
   Genes: 1158517.3.1444_27.peg

14. Phosphoglucomutase, EC 5.4.2.2, 5.4.2.5, 5.4.2.8
   D-Glucose 1-phosphate <=> D-Glucose 6-phosphate  (cytosol)

15. Salicin 6 phosphate glucohydrolase, EC 3.2.1.86
   Water + Salicin 6-phosphate => 2-(Hydroxymethyl)phenol + beta-D-glucose 6-phosphate  (cytosol)
   Genes: UGI_RS07965

16. Arbutin 6-phosphate glucohydrolase, EC 3.2.1.86
   Arbutin 6-phosphate + Water => D-Glucose 6-phosphate + Hydroquinone  (cytosol)
   Genes: UGI_RS07965

17. Arbutin 6-phosphate glucohydrolase, EC 3.2.1.86
   Arbutin 6-phosphate + Water => beta-D-glucose 6-phosphate + Hydroquinone  (cytosol)
   Genes: UGI_RS07965

18. alcohol dehydrogenase (ethanol), EC 1.1.1.1, 1.1.1.71
   Ethanol + Nicotinamide adenine dinucleotide <=> Acetaldehyde + proton + Nicotinamide adenine dinucleotide - reduced  (cytosol)
   Genes: UGI_RS07385 or UGI_RS09565

19. Aldehyde Dehydrogenase (Acetaldehyde, NAD), EC 1.2.1.3, 1.2.1.5
   Acetaldehyde + Water + Nicotinamide adenine dinucleotide => Acetate + 2 proton + Nicotinamide adenine dinucleotide - reduced  (cytosol)
   Genes: UGI_RS16085 or UGI_RS16970

20. Acetyl Coenzyme A Synthetase, EC 6.2.1.1
   Acetate + ATP + Coenzyme A => Acetyl-CoA + AMP + Diphosphate  (cytosol)
   Genes: UGI_RS14980

21. pyruvate dehydrogenase (dihydrolipoamide) reversible, EC 2.3.1.12
   S-Acetyldihydrolipoamide + Coenzyme A <=> Acetyl-CoA + dihydrolipoamide  (cytosol)
   Genes: UGI_RS11860

22. pyruvate dehydrogenase (dihydrolipoamide dehydrogenase), EC 1.8.1.4
   dihydrolipoamide + Nicotinamide adenine dinucleotide => proton + lipoamide + Nicotinamide adenine dinucleotide - reduced  (cytosol)
   Genes: UGI_RS13945 or UGI_RS11865 or UGI_RS09510

23. Thiamin diphosphate carboxylase
   Acetaldehyde + Thiamine diphosphate <=> Hydroxy ethyl Thiamin diphosphate  (cytosol)
   Genes: UGI_RS07580

24. aldehyde dehydrogenase D glyceraldehyde NAD
   D-Glyceraldehyde + Water + Nicotinamide adenine dinucleotide => D-glycerate + 2 proton + Nicotinamide adenine dinucleotide - reduced  (cytosol)
   Genes: UGI_RS16970 or UGI_RS16085

25. 6-phospho-beta-glucosidase, EC 3.2.1.86
   6-Phospho-beta-D-glucosyl-(1,4)-D-glucose + Water => D-Glucose 6-phosphate + D-glucose  (cytosol)
   Genes: UGI_RS07965

26. aldose 1-epimerase (glucose), reversible, EC 5.1.3.3
   beta D-glucose <=> D-glucose  (cytosol)
   Genes: UGI_RS04855

27. Hexokinase (D-Glucose:ATP), EC 2.7.1.1, 2.7.1.2
   ATP + D-glucose => ADP + D-Glucose 6-phosphate + proton  (cytosol)
   Genes: UGI_RS14085

28. Enolase, EC 4.2.1.11
   D-Glycerate 2-phosphate <=> Water + Phosphoenolpyruvate  (cytosol)
   Genes: 1158517.3.1285_3.peg

29. Pyruvate Kinase, EC 2.7.1.40
   ADP + proton + Phosphoenolpyruvate => ATP + Pyruvate  (cytosol)
   Genes: 1158517.3.2181_36.peg

30. L-Lactate Dehydrogenase, EC 1.1.1.27
   L-lactate + Nicotinamide adenine dinucleotide <=> proton + Nicotinamide adenine dinucleotide - reduced + Pyruvate  (cytosol)
   Genes: UGI_RS07840 or UGI_RS06160

31. fructose-1-phosphate kinase, EC 2.7.1.56
   ATP + D-Fructose 1-phosphate => ADP + D-Fructose 1,6-bisphosphate + proton  (cytosol)
   Genes: UGI_RS10020 and UGI_RS04165

32. ATPD-glucose 6-phosphotransferase, EC 2.7.1.1
   ATP + beta D-glucose => ADP + beta-D-glucose 6-phosphate + proton  (cytosol)
   Genes: UGI_RS14085

33. Phosphofructokinase, EC 2.7.1.11
   ATP + D-Tagatose 6-phosphate => ADP + proton + D-Tagatose 1,6-biphosphate  (cytosol)
   Genes: (UGI_RS04165 and UGI_RS10020) or UGI_RS14810

Subsystem: Glycolysis/gluconeogenesis